Transport, extracellular in Peptostreptococcus stomatis DSM 17678
Subsystem of Peptostreptococcus_stomatis_DSM_17678 (TobyL98/RP2_gutFBA), a genome-scale metabolic model of Peptostreptococcus stomatis DSM 17678. It holds 142 reactions and 49 genes.

reaction | equation | compartment | EC | gene rule | PMID
12DGR180ti: 1,2 diacylglycerol transport (extracellular to cytoplasm, n-C18:0) | 1,2-Diacyl-sn-glycerol (dioctadecanoyl, n-C18:0) [extracellular space] → 1,2-Diacyl-sn-glycerol (dioctadecanoyl, n-C18:0) [cytosol] | several | - | - | -
2DMMQ8abc: 2-Demethylmenaquinone 8 uptake via ABC transporter | H2O [cytosol] + 2-Demethylmenaquinone 8 [extracellular space] + ATP [cytosol] → H+ [cytosol] + 2-Demethylmenaquinone 8 [cytosol] + ADP [cytosol] + phosphate [cytosol] | several | - | - | -
2OBUTt2r: 2-Oxobutanoate transport via proton symport, reversible | H+ [extracellular space] + 2-Oxobutanoate [extracellular space] ⇌ H+ [cytosol] + 2-Oxobutanoate [cytosol] | several | - | - | -
ACALDt: acetaldehyde reversible transport | acetaldehyde [extracellular space] ⇌ acetaldehyde [cytosol] | several | - | - | -
ACGApts: N-Acetyl-D-glucosamine transport via PEP:Pyr PTS | N-acetyl-D-glucosamine [extracellular space] + Phosphoenolpyruvate [cytosol] → N-acetyl-D-glucosamine 6-phosphate(2-) [cytosol] + pyruvate [cytosol] | several | - | g.2602.peg.1391 and unknown genes | -
ACtr: acetate transporter | acetate [extracellular space] ⇌ acetate [cytosol] | several | - | - | -
ADEt2r: adenine transport in via proton symport, reversible | H+ [extracellular space] + Adenine [extracellular space] ⇌ H+ [cytosol] + Adenine [cytosol] | several | - | - | -
ALAASPabc: L-alanyl-L-aspartate transport via ABC system | H2O [cytosol] + ATP [cytosol] + L-alanyl-L-aspartate [extracellular space] → H+ [cytosol] + ADP [cytosol] + phosphate [cytosol] + L-alanyl-L-aspartate [cytosol] | several | - | g.2602.peg.1825 | -
ALAGLNabc: L-alanyl-L-glutamine transport via ABC system | H2O [cytosol] + ATP [cytosol] + L-alanyl-L-glutamine [extracellular space] → H+ [cytosol] + ADP [cytosol] + phosphate [cytosol] + L-alanyl-L-glutamine [cytosol] | several | - | g.2602.peg.1825 | -
ALAGLUabc: L-alanyl-L-glutamate transport via ABC system | H2O [cytosol] + ATP [cytosol] + L-alanyl-L-glutamate [extracellular space] → H+ [cytosol] + ADP [cytosol] + phosphate [cytosol] + L-alanyl-L-glutamate [cytosol] | several | - | g.2602.peg.1825 | -
ALAGLYabc: L-alanylglycine transport via ABC system | H2O [cytosol] + ATP [cytosol] + L-alanylglycine [extracellular space] → H+ [cytosol] + ADP [cytosol] + phosphate [cytosol] + L-alanylglycine [cytosol] | several | - | g.2602.peg.1825 | -
ALAHISabc: L-alanyl-L-histidine transport via ABC system | H2O [cytosol] + ATP [cytosol] + L-alanyl-L-histidine [extracellular space] → H+ [cytosol] + ADP [cytosol] + phosphate [cytosol] + L-alanyl-L-histidine [cytosol] | several | - | g.2602.peg.1825 | -
ALALEUabc: L-alanyl-L-leucine transport via ABC system | H2O [cytosol] + ATP [cytosol] + L-alanyl-L-leucine [extracellular space] → H+ [cytosol] + ADP [cytosol] + phosphate [cytosol] + L-alanyl-L-leucine [cytosol] | several | - | g.2602.peg.1825 | -
ALATHRabc: L-alanyl-L-threonine transport via ABC system | H2O [cytosol] + ATP [cytosol] + L-alanyl-L-threonine [extracellular space] → H+ [cytosol] + ADP [cytosol] + phosphate [cytosol] + L-alanyl-L-threonine [cytosol] | several | - | g.2602.peg.1825 | -
ALAt2r: L-alanine reversible transport via proton symport | H+ [extracellular space] + L-alanine [extracellular space] ⇌ H+ [cytosol] + L-alanine [cytosol] | several | - | - | -
AMPt2r: AMP transport in/out via proton symport | H+ [extracellular space] + AMP [extracellular space] ⇌ H+ [cytosol] + AMP [cytosol] | several | - | - | -
ARBTpts: arbutin transport via PEP:Pyr PTS | Phosphoenolpyruvate [cytosol] + Arbutin [extracellular space] → pyruvate [cytosol] + Arbutin 6-phosphate [cytosol] | several | - | unknown genes and g.2602.peg.1391 | -
ARBabc: L-arabinose transport via ABC system | H2O [cytosol] + ATP [cytosol] + L-arabinose [extracellular space] → H+ [cytosol] + ADP [cytosol] + phosphate [cytosol] + L-arabinose [cytosol] | several | 3.6.3.17 | (g.2602.peg.1455 and g.2602.peg.1602 and g.2602.peg.1766) or g.2602.peg.1324 | -
ASNt2r: L-asparagine reversible transport via proton symport | H+ [extracellular space] + L-asparagine [extracellular space] ⇌ H+ [cytosol] + L-asparagine [cytosol] | several | - | - | -
ASPt2r: L-aspartate reversible transport via proton symport | H+ [extracellular space] + L-aspartate(1-) [extracellular space] ⇌ H+ [cytosol] + L-aspartate(1-) [cytosol] | several | - | - | -
BTNabc: Biotin transport via ABC system | H2O [cytosol] + ATP [cytosol] + Biotin [extracellular space] → H+ [cytosol] + ADP [cytosol] + phosphate [cytosol] + Biotin [cytosol] | several | - | g.2602.peg.495 | -
BUTSO3abc: butanesulfonate transport via ABC system | H2O [cytosol] + ATP [cytosol] + butanesulfonate [extracellular space] → H+ [cytosol] + ADP [cytosol] + phosphate [cytosol] + butanesulfonate [cytosol] | several | - | g.2602.peg.435 and g.2602.peg.199 and unknown gene | -
BUTt2r: Butyrate transport via proton symport, reversible | H+ [extracellular space] + butyrate [extracellular space] ⇌ H+ [cytosol] + butyrate [cytosol] | several | - | - | -
CAt4i: Calcium transport via proton antiport, irreversible | H+ [cytosol] + calcium(2+) [extracellular space] → H+ [extracellular space] + calcium(2+) [cytosol] | several | - | unknown gene | -
CD2abc1: cadmium transport out via ABC system | H2O [cytosol] + ATP [cytosol] + Cadmium [cytosol] → H+ [cytosol] + ADP [cytosol] + phosphate [cytosol] + Cadmium [extracellular space] | several | 3.6.3.3, 3.6.3.46 | g.2602.peg.734 or g.2602.peg.829 | -
CGLYabc: L-cysteinylglycine transport via ABC system | H2O [cytosol] + ATP [cytosol] + L-cysteinylglycine [extracellular space] → H+ [cytosol] + ADP [cytosol] + phosphate [cytosol] + L-cysteinylglycine [cytosol] | several | - | g.2602.peg.1825 | -
CHLabc: choline transport via ABC system | H2O [cytosol] + ATP [cytosol] + Choline [extracellular space] → H+ [cytosol] + ADP [cytosol] + phosphate [cytosol] + Choline [cytosol] | several | - | g.2602.peg.1709 and g.2602.peg.1779 and g.2602.peg.1244 and unknown gene | -
CHOLabc: Choline ABC transport | H2O [cytosol] + ATP [cytosol] + Choline sulfate [extracellular space] → H+ [cytosol] + ADP [cytosol] + phosphate [cytosol] + Choline sulfate [cytosol] | several | - | unknown gene and g.2602.peg.1244 and g.2602.peg.1779 and g.2602.peg.1709 | -
CO2t: CO2 transporter via diffusion | CO2 [extracellular space] ⇌ CO2 [cytosol] | several | - | unknown gene | -
CRNabc: L-carnitine transport via ABC system | H2O [cytosol] + ATP [cytosol] + L-Carnitine [extracellular space] → H+ [cytosol] + ADP [cytosol] + phosphate [cytosol] + L-Carnitine [cytosol] | several | - | g.2602.peg.1709 and g.2602.peg.1779 and unknown gene and g.2602.peg.1244 | -
CSNt6: cytosine transport inout via proton symporter | H+ [extracellular space] + cytosine [extracellular space] ⇌ H+ [cytosol] + cytosine [cytosol] | several | - | - | -
CYSt2r: L-cysteine reversible transport via proton symport | H+ [extracellular space] + L-cysteine [extracellular space] ⇌ H+ [cytosol] + L-cysteine [cytosol] | several | - | - | -
CYTDt2r: cytidine transport in via proton symport, reversible | H+ [extracellular space] + Cytidine [extracellular space] ⇌ H+ [cytosol] + Cytidine [cytosol] | several | - | - | -
Coabc: Cobalt transport via ABC system | H2O [cytosol] + ATP [cytosol] + Co2+ [extracellular space] → H+ [cytosol] + ADP [cytosol] + phosphate [cytosol] + Co2+ [cytosol] | several | - | - | -
DADNt2r: deoxyadenosine transport in via proton symport reversible | H+ [extracellular space] + 2-deoxyadenosine [extracellular space] ⇌ H+ [cytosol] + 2-deoxyadenosine [cytosol] | several | - | - | -
DAPabc: M-diaminopimelic acid ABC transport | H2O [cytosol] + ATP [cytosol] + meso-2,6-Diaminoheptanedioate [extracellular space] → H+ [cytosol] + ADP [cytosol] + phosphate [cytosol] + meso-2,6-Diaminoheptanedioate [cytosol] | several | - | unknown gene | -
DCYTt2r: deoxycytidine transport in via proton symport reversible | H+ [extracellular space] + Deoxycytidine [extracellular space] ⇌ H+ [cytosol] + Deoxycytidine [cytosol] | several | - | - | -
DGSNt2r: Deoxyguanosine transport via proton symport reversible | H+ [extracellular space] + Deoxyguanosine [extracellular space] ⇌ H+ [cytosol] + Deoxyguanosine [cytosol] | several | - | - | -
D_LACt2: D-lactate transport via proton symport | H+ [extracellular space] + (R)-lactate [extracellular space] ⇌ H+ [cytosol] + (R)-lactate [cytosol] | several | - | - | -
ETHSO3abc: ethanesulfonate transport via ABC system | H2O [cytosol] + ATP [cytosol] + ethanesulfonate [extracellular space] → H+ [cytosol] + ADP [cytosol] + phosphate [cytosol] + ethanesulfonate [cytosol] | several | - | g.2602.peg.199 and unknown gene and g.2602.peg.435 | -
FE2abc: iron (II) transport via ABC system | H2O [cytosol] + ATP [cytosol] + Fe2+ [extracellular space] → H+ [cytosol] + ADP [cytosol] + phosphate [cytosol] + Fe2+ [cytosol] | several | - | g.2602.peg.571 or g.2602.peg.1457 | -
FE3abc: iron (III) transport via ABC system | H2O [cytosol] + ATP [cytosol] + Fe3+ [extracellular space] → H+ [cytosol] + ADP [cytosol] + phosphate [cytosol] + Fe3+ [cytosol] | several | 3.6.3.30 | unknown gene | -
FOLt: Folate transport via proton simport | H+ [extracellular space] + Folate [extracellular space] ⇌ H+ [cytosol] + Folate [cytosol] | several | - | unknown gene | -
FORt2r: formate transport in via proton symport | H+ [extracellular space] + Formate [extracellular space] ⇌ H+ [cytosol] + Formate [cytosol] | several | - | g.2602.peg.277 | -
FRUpts: D-fructose transport via PEP:Pyr PTS | Phosphoenolpyruvate [cytosol] + D-Fructose [extracellular space] → pyruvate [cytosol] + D-Fructose 1-phosphate [cytosol] | several | - | g.2602.peg.1045 and g.2602.peg.1045 and unknown gene and g.2602.peg.1391 and g.2602.peg.1045 | -
GALTpts: Galactitol transport via PEP:Pyr PTS | Phosphoenolpyruvate [cytosol] + galactitol [extracellular space] → pyruvate [cytosol] + Galactitol 1-phosphate [cytosol] | several | - | unknown genes and g.2602.peg.1391 and unknown genes | -
GAMpts: D-glucosamine transport via PEP:Pyr PTS | Phosphoenolpyruvate [cytosol] + D-Glucosamine [extracellular space] → pyruvate [cytosol] + D-Glucosamine 6-phosphate [cytosol] | several | - | unknown gene and g.2602.peg.1391 | -
GCALDt: Glycoaldehydye reversible transport | glycolaldehyde [extracellular space] ⇌ glycolaldehyde [cytosol] | several | - | - | -
GLCabc: D-glucose transport via ABC system | H2O [cytosol] + ATP [cytosol] + D-glucose [extracellular space] → H+ [cytosol] + ADP [cytosol] + phosphate [cytosol] + D-glucose [cytosol] | several | 3.6.3.17 | (g.2602.peg.1455 and g.2602.peg.1766 and g.2602.peg.1602) or g.2602.peg.1324 | -
GLCpts: D-glucose transport via PEP:Pyr PTS | Phosphoenolpyruvate [cytosol] + D-glucose [extracellular space] → pyruvate [cytosol] + D-Glucose 6-phosphate [cytosol] | several | - | (g.2602.peg.1209 and g.2602.peg.1209 and g.2602.peg.1209) or (unknown gene and g.2602.peg.1209 and g.2602.peg.1391 and g.2602.peg.1209 and g.2602.peg.1209) | -
GLNt2r: L-glutamine reversible transport via proton symport | H+ [extracellular space] + L-glutamine [extracellular space] ⇌ H+ [cytosol] + L-glutamine [cytosol] | several | - | - | -
GLUt2r: L-glutamate transport via proton symport, reversible | H+ [extracellular space] + L-glutamate(1-) [extracellular space] ⇌ H+ [cytosol] + L-glutamate(1-) [cytosol] | several | - | g.2602.peg.154 or g.2602.peg.473 | -
GLYASNabc: Glycyl-L-asparagine transport via ABC system | H2O [cytosol] + ATP [cytosol] + Glycyl-L-asparagine [extracellular space] → H+ [cytosol] + ADP [cytosol] + phosphate [cytosol] + Glycyl-L-asparagine [cytosol] | several | - | g.2602.peg.1825 | -
GLYASPabc: Glycyl-L-aspartate transport via ABC system | H2O [cytosol] + ATP [cytosol] + Glycyl-L-aspartate [extracellular space] → H+ [cytosol] + ADP [cytosol] + phosphate [cytosol] + Glycyl-L-aspartate [cytosol] | several | - | g.2602.peg.1825 | -
GLYBabc: Glycine betaine transport via ABC system | H2O [cytosol] + ATP [cytosol] + glycine betaine [extracellular space] → H+ [cytosol] + ADP [cytosol] + phosphate [cytosol] + glycine betaine [cytosol] | several | - | g.2602.peg.878 | -
GLYCYSabc: Gly-Cys ABC transporter | H2O [cytosol] + ATP [cytosol] + Gly-Cys [extracellular space] → H+ [cytosol] + ADP [cytosol] + phosphate [cytosol] + Gly-Cys [cytosol] | several | - | g.2602.peg.1825 | -
GLYCt: glycerol transport via channel | Glycerol [cytosol] ⇌ Glycerol [extracellular space] | several | - | - | -
GLYGLNabc: Glycyl-L-glutamine transport via ABC system | H2O [cytosol] + ATP [cytosol] + Glycyl-L-glutamine [extracellular space] → H+ [cytosol] + ADP [cytosol] + phosphate [cytosol] + Glycyl-L-glutamine [cytosol] | several | - | g.2602.peg.1825 | -
GLYGLUabc: Glycyl-L-glutamate transport via ABC system | H2O [cytosol] + ATP [cytosol] + Glycyl-L-glutamate [extracellular space] → H+ [cytosol] + ADP [cytosol] + phosphate [cytosol] + Glycyl-L-glutamate [cytosol] | several | - | g.2602.peg.1825 | -
GLYLEUPEPT1tc: transport of Glycylleucine by the apical PEPT1 amino acid transporters across the brush border cells of the enterocytes of the intestine and renal cells | H+ [extracellular space] + Glycylleucine [extracellular space] → H+ [cytosol] + Glycylleucine [cytosol] | several | - | g.2602.peg.1825 | -
GLYMETabc: Glycyl-L-methionine transport via ABC system | H2O [cytosol] + ATP [cytosol] + Glycyl-L-methionine [extracellular space] → H+ [cytosol] + ADP [cytosol] + phosphate [cytosol] + Glycyl-L-methionine [cytosol] | several | - | g.2602.peg.1825 | -
GLYPHEabc: Glycyl-L-phenylalanine transport via ABC system | H2O [cytosol] + ATP [cytosol] + Glycylphenylalanine [extracellular space] → H+ [cytosol] + ADP [cytosol] + phosphate [cytosol] + Glycylphenylalanine [cytosol] | several | - | g.2602.peg.1825 | -
GLYPROabc: Glycyl-L-proline transport via ABC system | H2O [cytosol] + ATP [cytosol] + Glycylproline [extracellular space] → H+ [cytosol] + ADP [cytosol] + phosphate [cytosol] + Glycylproline [cytosol] | several | - | g.2602.peg.1825 | -
GLYTYRabc: Glycyl-L-tyrosine transport via ABC system | H2O [cytosol] + ATP [cytosol] + Glycyl-L-tyrosine [extracellular space] → H+ [cytosol] + ADP [cytosol] + phosphate [cytosol] + Glycyl-L-tyrosine [cytosol] | several | - | g.2602.peg.1825 | -
GLYt4r: glycine reversible transport via sodium symport | Glycine [extracellular space] + Sodium [extracellular space] ⇌ Glycine [cytosol] + Sodium [cytosol] | several | - | g.2602.peg.1530 | -
GUAt: Guanine transport | Guanine [extracellular space] ⇌ Guanine [cytosol] | several | - | - | -
GUAt2: guanine transport in via proton symport | H+ [extracellular space] + Guanine [extracellular space] → H+ [cytosol] + Guanine [cytosol] | several | - | - | -
H2Ot: H2O transport via diffusion | H2O [extracellular space] ⇌ H2O [cytosol] | several | - | unknown gene | -
HEMEti: Heme transport via ABC system | H2O [cytosol] + ATP [cytosol] + Protoheme [extracellular space] → H+ [cytosol] + ADP [cytosol] + phosphate [cytosol] + Protoheme [cytosol] | several | 3.6.3.41 | unknown gene | -
HEXSabc: hexanesulfonate transport via ABC system | H2O [cytosol] + ATP [cytosol] + hexanesulfonate [extracellular space] → H+ [cytosol] + ADP [cytosol] + phosphate [cytosol] + hexanesulfonate [cytosol] | several | - | g.2602.peg.435 and unknown gene and g.2602.peg.199 | -
HG2abc: Mercury (Hg+2) ABC transporter | H2O [cytosol] + ATP [cytosol] + Hg2+ [cytosol] → H+ [cytosol] + ADP [cytosol] + phosphate [cytosol] + Hg2+ [extracellular space] | several | - | g.2602.peg.734 or g.2602.peg.829 | -
HISt2r: L-histidine reversible transport via proton symport | H+ [extracellular space] + L-histidine [extracellular space] ⇌ H+ [cytosol] + L-histidine [cytosol] | several | - | - | -
HYXNti: Hypoxanthine transport irreversible | Hypoxanthine [extracellular space] → Hypoxanthine [cytosol] | several | - | g.2602.peg.1342 | -
ILEt2r: L-isoleucine reversible transport via proton symport | H+ [extracellular space] + L-isoleucine [extracellular space] ⇌ H+ [cytosol] + L-isoleucine [cytosol] | several | - | g.2602.peg.231 or g.2602.peg.1809 or g.2602.peg.1377 or g.2602.peg.476 or g.2602.peg.1550 | -
ISETACabc: isethionate transport via ABC system | H2O [cytosol] + ATP [cytosol] + Isethionic acid [extracellular space] → H+ [cytosol] + ADP [cytosol] + phosphate [cytosol] + Isethionic acid [cytosol] | several | - | unknown gene and g.2602.peg.199 and g.2602.peg.435 | -
ISOBUTt2r: Isobutyrate transport via proton symport | H+ [extracellular space] + Isobutyrate, 2-Methylpropanoate [extracellular space] ⇌ H+ [cytosol] + Isobutyrate, 2-Methylpropanoate [cytosol] | several | - | - | -
ISOCAPRt2r: Isocaproate transport via proton symport | H+ [extracellular space] + Isocaproate [extracellular space] ⇌ H+ [cytosol] + Isocaproate [cytosol] | several | - | - | -
ISOVALt2r: Isovalerate transport via proton symport | H+ [extracellular space] + Isovalerate, 3-Methylbutanoate [extracellular space] ⇌ H+ [cytosol] + Isovalerate, 3-Methylbutanoate [cytosol] | several | - | - | -
Kt3r: potassium proton antiporter | H+ [extracellular space] + potassium [cytosol] ⇌ H+ [cytosol] + potassium [extracellular space] | several | - | g.2602.peg.498 or g.2602.peg.321 or (g.2602.peg.792 or g.2602.peg.643) | -
LCYSTabc: L-cysteate transport via ABC system | H2O [cytosol] + ATP [cytosol] + L-cysteate(1-) [extracellular space] → H+ [cytosol] + ADP [cytosol] + phosphate [cytosol] + L-cysteate(1-) [cytosol] | several | - | g.2602.peg.435 and unknown gene and g.2602.peg.199 | -
LEUt2r: L-leucine reversible transport via proton symport | H+ [extracellular space] + L-leucine [extracellular space] ⇌ H+ [cytosol] + L-leucine [cytosol] | several | - | g.2602.peg.231 or g.2602.peg.1809 or g.2602.peg.1377 or g.2602.peg.476 or g.2602.peg.1550 | -
LYSt2r: L-lysine reversible transport via proton symport | H+ [extracellular space] + L-lysinium(1+) [extracellular space] ⇌ H+ [cytosol] + L-lysinium(1+) [cytosol] | several | - | - | -
MALTabc: maltose transport via ABC system | H2O [cytosol] + ATP [cytosol] + Maltose [extracellular space] → H+ [cytosol] + ADP [cytosol] + phosphate [cytosol] + Maltose [cytosol] | several | 3.6.3.19 | (g.2602.peg.1602 and g.2602.peg.1766 and g.2602.peg.1455) or g.2602.peg.1324 | -
MALTpts: maltose transport via PEP:Pyr PTS | Phosphoenolpyruvate [cytosol] + Maltose [extracellular space] → pyruvate [cytosol] + Maltose 6-phosphate [cytosol] | several | - | unknown gene and g.2602.peg.1391 and unknown genes | -
MANpts: D-mannose transport via PEP:Pyr PTS | Phosphoenolpyruvate [cytosol] + D-Mannose [extracellular space] → pyruvate [cytosol] + D-Mannose 6-phosphate [cytosol] | several | - | unknown genes and g.2602.peg.1391 and unknown gene | -
METALAabc: L-methionyl-L-alanine transport via ABC system | H2O [cytosol] + ATP [cytosol] + L-methionyl-L-alanine [extracellular space] → H+ [cytosol] + ADP [cytosol] + phosphate [cytosol] + L-methionyl-L-alanine [cytosol] | several | - | g.2602.peg.1825 | -
METDabc: D-methionine transport via ABC system | H2O [cytosol] + ATP [cytosol] + D-Methionine [extracellular space] → H+ [cytosol] + ADP [cytosol] + phosphate [cytosol] + D-Methionine [cytosol] | several | - | unknown gene and g.2602.peg.832 and g.2602.peg.550 | -
METSOX1abc: L-methionine S-oxide transport via ABC system | H2O [cytosol] + ATP [cytosol] + L-Methionine Sulfoxide [extracellular space] → H+ [cytosol] + ADP [cytosol] + phosphate [cytosol] + L-Methionine Sulfoxide [cytosol] | several | - | unknown gene and g.2602.peg.550 and g.2602.peg.832 | -
METSOXR1r: L-methionine-S-oxide reductase, reversible | Reduced thioredoxin + L-Methionine Sulfoxide ⇌ H2O + Oxidized thioredoxin + L-methionine | cytosol | - | g.2602.peg.103 | -
METt2r: L-methionine reversible transport via proton symport | H+ [extracellular space] + L-methionine [extracellular space] ⇌ H+ [cytosol] + L-methionine [cytosol] | several | - | - | -
METSOX2abc: L-methionine R-oxide transport via ABC system | H2O [cytosol] + ATP [cytosol] + L-methionine-R-sulfoxide [extracellular space] → H+ [cytosol] + ADP [cytosol] + phosphate [cytosol] + L-methionine-R-sulfoxide [cytosol] | several | - | g.2602.peg.832 and g.2602.peg.550 and unknown gene | -
METabc: L-methionine transport via ABC system | H2O [cytosol] + ATP [cytosol] + L-methionine [extracellular space] → H+ [cytosol] + ADP [cytosol] + phosphate [cytosol] + L-methionine [cytosol] | several | - | unknown gene and g.2602.peg.550 and g.2602.peg.832 | -
MK8t: Menaquinone secretion/ uptake (menaquinone 8) | Menaquinone 8 [cytosol] ⇌ Menaquinone 8 [extracellular space] | several | - | - | -
MNLpts: mannitol transport via PEP:Pyr PTS | Phosphoenolpyruvate [cytosol] + D-Mannitol [extracellular space] → pyruvate [cytosol] + D-Mannitol 1-phosphate [cytosol] | several | - | g.2602.peg.1391 and unknown genes | -
MNt2: manganese transport in via proton symport | H+ [extracellular space] + Mn2+ [extracellular space] → H+ [cytosol] + Mn2+ [cytosol] | several | - | unknown gene | -
MOPSabc: MOPS transport via ABC system | H2O [cytosol] + ATP [cytosol] + 3-(n-Morpholino)Propanesulfonic Acid [extracellular space] → H+ [cytosol] + ADP [cytosol] + phosphate [cytosol] + 3-(n-Morpholino)Propanesulfonic Acid [cytosol] | several | - | unknown gene and g.2602.peg.199 and g.2602.peg.435 | -
MSO3abc: methanesulfonate transport via ABC system (periplasm) | H2O [cytosol] + ATP [cytosol] + methanesulfonate [extracellular space] → H+ [cytosol] + ADP [cytosol] + phosphate [cytosol] + methanesulfonate [cytosol] | several | - | g.2602.peg.435 and g.2602.peg.199 and unknown gene | -
NACt2r: Nicotinic acid transport by proton symport reversible | H+ [cytosol] + Nicotinate [cytosol] ⇌ H+ [extracellular space] + Nicotinate [extracellular space] | several | - | - | -
NAt3_1: sodium proton antiporter (H:NA is 1:1) | H+ [extracellular space] + Sodium [cytosol] ⇌ H+ [cytosol] + Sodium [extracellular space] | several | - | (g.2602.peg.470 or g.2602.peg.1718) or ((g.2602.peg.1718 or g.2602.peg.470) and unknown gene) | -
NH4tb | Ammonium [extracellular space] ⇌ Ammonium [cytosol] | several | - | - | -
NO3abc: nitrate transport via ABC system | H2O [cytosol] + ATP [cytosol] + Nitrate [extracellular space] → H+ [cytosol] + ADP [cytosol] + phosphate [cytosol] + Nitrate [cytosol] | several | - | g.2602.peg.833 | -
O2t: o2 transport (diffusion) | O2 [extracellular space] ⇌ O2 [cytosol] | several | - | unknown gene | -
ORNt2r: orntithine reversible transport in via proton symport | H+ [extracellular space] + Ornithine [extracellular space] ⇌ H+ [cytosol] + Ornithine [cytosol] | several | - | - | -
PBt: Lead (Pb+2) ABC transporter | H2O [cytosol] + ATP [cytosol] + Lead [cytosol] → H+ [cytosol] + ADP [cytosol] + phosphate [cytosol] + Lead [extracellular space] | several | - | g.2602.peg.829 or g.2602.peg.734 | -
PHEt2r: L-phenylalanine reversible transport via proton symport | H+ [extracellular space] + L-phenylalanine [extracellular space] ⇌ H+ [cytosol] + L-phenylalanine [cytosol] | several | - | - | -
PIabc: phosphate transport via ABC system | H2O [cytosol] + ATP [cytosol] + phosphate [extracellular space] → H+ [cytosol] + ADP [cytosol] + 2 phosphate [cytosol] | several | 3.6.3.27 | - | -
PIt7: phosphate transport in/out via three Na+ symporter | 3 Sodium [extracellular space] + phosphate [extracellular space] ⇌ phosphate [cytosol] + 3 Sodium [cytosol] | several | - | g.2602.peg.311 | -
PNTOabc: Pantothenate transport via ECF transporter | H2O [cytosol] + ATP [cytosol] + (R)-Pantothenate [extracellular space] → H+ [cytosol] + ADP [cytosol] + phosphate [cytosol] + (R)-Pantothenate [cytosol] | several | - | - | -
PPAt2: propionate transporter, irreversible | propionate [cytosol] → propionate [extracellular space] | several | - | - | -
PROabc: L-proline transport via ABC system | H2O [cytosol] + ATP [cytosol] + L-proline [extracellular space] → H+ [cytosol] + ADP [cytosol] + phosphate [cytosol] + L-proline [cytosol] | several | - | g.2602.peg.878 | -
PTRCabc: Putrescine-ABC transport | H2O [cytosol] + ATP [cytosol] + Putrescine [extracellular space] → H+ [cytosol] + ADP [cytosol] + phosphate [cytosol] + Putrescine [cytosol] | several | 3.6.3.31 | unknown genes and g.2602.peg.594 and g.2602.peg.970 and g.2602.peg.405 and g.2602.peg.589 and unknown gene | -
PYDAMabc: Pyridoxamine transport via ECF transporter | H2O [cytosol] + ATP [cytosol] + Pyridoxamine [extracellular space] → H+ [cytosol] + ADP [cytosol] + phosphate [cytosol] + Pyridoxamine [cytosol] | several | - | - | -
PYDXNabc: Pyridoxine transport via ECF transporter | H2O [cytosol] + ATP [cytosol] + Pyridoxine [extracellular space] → H+ [cytosol] + ADP [cytosol] + phosphate [cytosol] + Pyridoxine [cytosol] | several | - | - | -
PYDXabc: Pyridoxal transport via ECF transporter | H2O [cytosol] + ATP [cytosol] + Pyridoxal [extracellular space] → H+ [cytosol] + ADP [cytosol] + phosphate [cytosol] + Pyridoxal [cytosol] | several | - | - | -
Q8abc: Ubiquinone-8 uptake via ABC transporter | H2O [cytosol] + ATP [cytosol] + Ubiquinone-8 [extracellular space] → H+ [cytosol] + ADP [cytosol] + phosphate [cytosol] + Ubiquinone-8 [cytosol] | several | - | - | -
RIBFLVt2r: riboflavin transport in via proton symport reversible | H+ [extracellular space] + Riboflavin [extracellular space] ⇌ H+ [cytosol] + Riboflavin [cytosol] | several | - | g.2602.peg.1777 | -
SALCpts: salicin transport via PEP:Pyr PTS | Phosphoenolpyruvate [cytosol] + Salicin [extracellular space] → pyruvate [cytosol] + Salicin 6-phosphate [cytosol] | several | - | unknown genes and g.2602.peg.1391 and unknown genes | -
SBTpts: D sorbitol transport via PEPPyr PTS | Phosphoenolpyruvate [cytosol] + D-glucitol [extracellular space] → pyruvate [cytosol] + D-Sorbitol 6-phosphate [cytosol] | several | - | g.2602.peg.1391 and unknown genes | -
SERt2r: L-serine reversible transport via proton symport | H+ [extracellular space] + L-serine [extracellular space] ⇌ H+ [cytosol] + L-serine [cytosol] | several | - | - | -
SHEMEabc: Siroheme transport via ABC system | H2O [cytosol] + ATP [cytosol] + Siroheme [extracellular space] → H+ [cytosol] + ADP [cytosol] + phosphate [cytosol] + Siroheme [cytosol] | several | - | - | -
SO4t2: sulfate transport in via proton symport | H+ [extracellular space] + sulfate [extracellular space] ⇌ H+ [cytosol] + sulfate [cytosol] | several | - | unknown gene | -
SPMDabc: spermidine transport via ABC system | H2O [cytosol] + ATP [cytosol] + Spermidine [extracellular space] → H+ [cytosol] + ADP [cytosol] + phosphate [cytosol] + Spermidine [cytosol] | several | 3.6.3.31 | unknown gene and g.2602.peg.405 and g.2602.peg.970 and g.2602.peg.589 and g.2602.peg.594 and unknown genes | -
SUCCt2r: succinate transport via proton symport | H+ [extracellular space] + Succinate [extracellular space] ⇌ H+ [cytosol] + Succinate [cytosol] | several | - | - | -
SUCpts: sucrose transport via PEP:Pyr PTS | Phosphoenolpyruvate [cytosol] + Sucrose [extracellular space] → pyruvate [cytosol] + Sucrose 6-phosphate [cytosol] | several | - | g.2602.peg.1391 and unknown genes | -
SULFACabc: sulfoacetate transport via ABC system | H2O [cytosol] + ATP [cytosol] + sulfoacetate [extracellular space] → H+ [cytosol] + ADP [cytosol] + phosphate [cytosol] + sulfoacetate [cytosol] | several | - | g.2602.peg.199 and unknown gene and g.2602.peg.435 | -
TAURabc: taurine transport via ABC system | H2O [cytosol] + ATP [cytosol] + Taurine [extracellular space] → H+ [cytosol] + ADP [cytosol] + phosphate [cytosol] + Taurine [cytosol] | several | 3.6.3.36 | (g.2602.peg.199 and unknown gene and g.2602.peg.435) or g.2602.peg.833 | -
THMDt2r: thymidine transport in via proton symport reversible | H+ [extracellular space] + Thymidine [extracellular space] ⇌ H+ [cytosol] + Thymidine [cytosol] | several | - | - | -
THMt3: Thiamine transport in via proton  antiport | H+ [cytosol] + Thiamin [extracellular space] ⇌ H+ [extracellular space] + Thiamin [cytosol] | several | - | unknown gene | -
THRt2r: L-threonine reversible transport via proton symport | H+ [extracellular space] + L-threonine [extracellular space] ⇌ H+ [cytosol] + L-threonine [cytosol] | several | - | - | -
TREpts: trehalose transport via PEP:Pyr PTS | Phosphoenolpyruvate [cytosol] + Trehalose [extracellular space] → pyruvate [cytosol] + alpha,alpha-Trehalose 6-phosphate [cytosol] | several | 2.7.1.69 | unknown genes and g.2602.peg.1391 and unknown gene | -
TRPt2r: L-tryptophan reversible transport via proton symport | H+ [extracellular space] + L-tryptophan [extracellular space] ⇌ H+ [cytosol] + L-tryptophan [cytosol] | several | - | unknown gene | -
TYRt2r: L-tyrosine reversible transport via proton symport | H+ [extracellular space] + L-tyrosine [extracellular space] ⇌ H+ [cytosol] + L-tyrosine [cytosol] | several | - | - | -
URAt2: uracil transport in via proton symport | H+ [extracellular space] + uracil [extracellular space] → H+ [cytosol] + uracil [cytosol] | several | - | - | -
URIt2r: uridine transport in via proton symport reversible | H+ [extracellular space] + Uridine [extracellular space] ⇌ H+ [cytosol] + Uridine [cytosol] | several | - | - | -
VALt2r: L-valine reversible transport via proton symport | H+ [extracellular space] + L-valine [extracellular space] ⇌ H+ [cytosol] + L-valine [cytosol] | several | - | g.2602.peg.1377 or g.2602.peg.1809 or g.2602.peg.231 or g.2602.peg.1550 or g.2602.peg.476 | -
ZNabc: zinc transport via ABC system | H2O [cytosol] + ATP [cytosol] + Zinc [extracellular space] → H+ [cytosol] + ADP [cytosol] + phosphate [cytosol] + Zinc [cytosol] | several | 3.6.3.5 | g.2602.peg.979 and g.2602.peg.973 and g.2602.peg.176 | -
r1144: Major Facilitator(MFS) TCDB:2.A.18.6.3 | L-glutamate(1-) [extracellular space] + Sodium [extracellular space] → L-glutamate(1-) [cytosol] + Sodium [cytosol] | several | - | g.2602.peg.473 or g.2602.peg.154 | -
r2137: Major Facilitator(MFS) TCDB:2.A.1.14.6 | Chloride [extracellular space] ⇌ Chloride [cytosol] | several | - | unknown gene | -
Cuabc: Copper transport via ABC system | H2O [cytosol] + ATP [cytosol] + Cu2+ [extracellular space] → H+ [cytosol] + ADP [cytosol] + phosphate [cytosol] + Cu2+ [cytosol] | several | 3.6.3.4 | g.2602.peg.734 or g.2602.peg.829 | -
Cut1: Copper export via ATPase | H2O [cytosol] + ATP [cytosol] + Cu2+ [cytosol] → H+ [cytosol] + ADP [cytosol] + phosphate [cytosol] + Cu2+ [extracellular space] | several | 3.6.3, 3.6.3.4 | g.2602.peg.829 or g.2602.peg.734 | -
MG2abc: magnesium transport via ABC system | H2O [cytosol] + ATP [cytosol] + magnesium [extracellular space] → H+ [cytosol] + ADP [cytosol] + phosphate [cytosol] + magnesium [cytosol] | several | 3.6.3.2 | unknown gene | -
MGt5: magnesium transport in/out via permease (no H+) | magnesium [cytosol] ⇌ magnesium [extracellular space] | several | - | g.2602.peg.1575 | -